Reactions with no subsystem in Komagataella phaffii GS115 (part 37 of 129)
Subsystem of modelPP_EST (edkerk/pcSecYeastSpecies), a genome-scale metabolic model of Komagataella phaffii GS115. It holds 18090 reactions and 849 genes.

reaction | equation | compartment | EC | gene rule | PMID
PAS_chr3_0271_cycle_accumulation | PAS_chr3_0271_misf → PAS_chr3_0271_misf2 | endoplasmic reticulum | - | - | -
PAS_chr3_0271_cycle_accumulation_sec_acc_Kar2p_complex: PAS chr3 0271 cycle accumulation sec acc kar2p complex | 140 ATP + 140 H2O + PAS_chr3_0271_misf2 → 140 ADP + 140 Phosphate + 140 H+ + PAS_chr3_0271_misfolding_acc | endoplasmic reticulum | - | - | -
PAS_chr3_0271_ERAD7C_sec_Dsk2p_Rad23p_Uba1p_complex: PAS chr3 0271 ERAD sec Dsk2p Rad23p Uba1p complex | PAS_chr3_0271_misf_G6 → PAS_chr3_0271_misfolding | cytoplasm | - | - | -
PAS_chr3_0271_degradation_misfolding_c | PAS_chr3_0271_misfolding → PAS_chr3_0271_subunit | cytoplasm | - | - | -
r_PAS_chr3_0271_subunit_degradation | 703 H2O + 703 ATP + PAS_chr3_0271_subunit → 703 H+ + 703 Phosphate + 16 L-Glutamine + 24 L-Glutamate + 703 ADP + 10 L-Methionine + 39 L-Serine + 30 L-Alanine + 21 L-Aspartate + 29 Glycine + 24 L-Asparagine + 21 L-Arginine + 13 L-Tryptophan + 38 L-Phenylalanine + 47 L-Lysine + 28 L-Tyrosine + 35 L-Threonine + 5 L-Cysteine + 58 L-Leucine + 8 L-Histidine + 30 L-Valine + 21 L-Proline + 45 L-Isoleucine | cytoplasm | - | - | -
PAS_chr3_0271_COPII_TransM_ERGL1B_sec_Sec12p_Sar1p_Sec23p_Sec24p_Bet1p_Bos1p_complex: PAS_chr3_0271_COPII_TransM_ERGL1B_sec_Sec12p_Sar1p_Sec23p_Sec24p_Bet1p_Bos1p_complex Pre budding complex forming for soluble proteins | H2O + GTP + PAS_chr3_0271 → Phosphate + H+ + GDP + PAS_chr3_0271_COP_coated | endoplasmic reticulum | - | - | -
PAS_chr3_0271_COPII_TransM_ERGL1B_sec_Sec12p_Sar1p_Shl23p_Lst1p_Bet1p_Bos1p_complex: PAS_chr3_0271_COPII_TransM_ERGL1B_sec_Sec12p_Sar1p_Shl23p_Lst1p_Bet1p_Bos1p_complex Pre budding complex forming for soluble proteins | H2O + GTP + PAS_chr3_0271 → Phosphate + H+ + GDP + PAS_chr3_0271_COP_coated | endoplasmic reticulum | - | - | -
PAS_chr3_0271_Mature: PAS_chr3_0271 Mature | PAS_chr3_0271 → PAS_chr3_0271_mature | Golgi | - | - | -
PAS_chr3_0282_misfold_ERAD_sec_Kar2p_complex: PAS chr3 0282 ERAD misfold sec Kar2p complex | 17 ATP + 17 H2O + PAS_chr3_0282 → 17 ADP + 17 Phosphate + 17 H+ + PAS_chr3_0282_misf | endoplasmic reticulum | - | - | -
PAS_chr3_0282_ERAD2B | PAS_chr3_0282_misf → PAS_chr3_0282_misf_G1 | endoplasmic reticulum | - | - | -
PAS_chr3_0282_ERAD3B: PAS_chr3_0282_ER no real function3 | PAS_chr3_0282_misf_G1 → PAS_chr3_0282_misf_G2 | endoplasmic reticulum | - | - | -
PAS_chr3_0282_ERAD4B: PAS_chr3_0282_ER no real function4 | PAS_chr3_0282_misf_G2 → PAS_chr3_0282_misf_G3 | endoplasmic reticulum | - | - | -
PAS_chr3_0282_ERAD5B: PAS chr3 0282 GPImisfoldII | PAS_chr3_0282_misf_G3 → PAS_chr3_0282_misf_G4 | endoplasmic reticulum | - | - | -
PAS_chr3_0282_ERADL_sec_Ubc6p_Ubc7p_Yos9p_Hrd1p_Hrd3p_Der1p_Usa1p_complex: PAS_chr3_0282_Survaliancecplx formation of misfoled protein_Yos9p_Hrd3p_Hrd1p_Usa1p_Der1p | PAS_chr3_0282_misf_G4 → PAS_chr3_0282_misf_G5 | endoplasmic reticulum | - | - | -
PAS_chr3_0282_cycle_accumulation | PAS_chr3_0282_misf → PAS_chr3_0282_misf2 | endoplasmic reticulum | - | - | -
PAS_chr3_0282_cycle_accumulation_sec_acc_Kar2p_complex: PAS chr3 0282 cycle accumulation sec acc kar2p complex | 170 ATP + 170 H2O + PAS_chr3_0282_misf2 → 170 ADP + 170 Phosphate + 170 H+ + PAS_chr3_0282_misfolding_acc | endoplasmic reticulum | - | - | -
PAS_chr3_0282_ERAD7C_sec_Dsk2p_Rad23p_Uba1p_complex: PAS chr3 0282 ERAD sec Dsk2p Rad23p Uba1p complex | PAS_chr3_0282_misf_G6 → PAS_chr3_0282_misfolding | cytoplasm | - | - | -
PAS_chr3_0282_degradation_misfolding_c | PAS_chr3_0282_misfolding → PAS_chr3_0282_subunit | cytoplasm | - | - | -
r_PAS_chr3_0282_subunit_degradation | 848 H2O + 848 ATP + PAS_chr3_0282_subunit → 848 H+ + 848 Phosphate + 17 L-Glutamine + 23 L-Glutamate + 848 ADP + 24 L-Methionine + 57 L-Serine + 58 L-Alanine + 19 L-Aspartate + 57 Glycine + 18 L-Asparagine + 13 L-Arginine + 15 L-Tryptophan + 38 L-Phenylalanine + 25 L-Lysine + 32 L-Tyrosine + 48 L-Threonine + 12 L-Cysteine + 69 L-Leucine + 13 L-Histidine + 46 L-Valine + 20 L-Proline + 50 L-Isoleucine | cytoplasm | - | - | -
PAS_chr3_0282_COPII_TransM_ERGL1B_sec_Sec12p_Sar1p_Sec23p_Sec24p_Bet1p_Bos1p_complex: PAS_chr3_0282_COPII_TransM_ERGL1B_sec_Sec12p_Sar1p_Sec23p_Sec24p_Bet1p_Bos1p_complex Pre budding complex forming for soluble proteins | H2O + GTP + PAS_chr3_0282 → Phosphate + H+ + GDP + PAS_chr3_0282_COP_coated | endoplasmic reticulum | - | - | -
PAS_chr3_0282_COPII_TransM_ERGL1B_sec_Sec12p_Sar1p_Shl23p_Lst1p_Bet1p_Bos1p_complex: PAS_chr3_0282_COPII_TransM_ERGL1B_sec_Sec12p_Sar1p_Shl23p_Lst1p_Bet1p_Bos1p_complex Pre budding complex forming for soluble proteins | H2O + GTP + PAS_chr3_0282 → Phosphate + H+ + GDP + PAS_chr3_0282_COP_coated | endoplasmic reticulum | - | - | -
PAS_chr3_0282_Mature: PAS_chr3_0282 Mature | PAS_chr3_0282 → PAS_chr3_0282_mature | Golgi | - | - | -
PAS_chr3_0291_ERAD7C_sec_Dsk2p_Rad23p_Uba1p_complex: PAS chr3 0291 GPI G6 ERAD sec Dsk2p Rad23p Uba1p complex | PAS_chr3_0291_GPI_G6_misf_G6 → PAS_chr3_0291_misfolding | cytoplasm | - | - | -
PAS_chr3_0291_degradation_misfolding_c | PAS_chr3_0291_misfolding → PAS_chr3_0291_subunit | cytoplasm | - | - | -
r_PAS_chr3_0291_subunit_degradation | 474 H2O + 474 ATP + PAS_chr3_0291_subunit → 474 H+ + 474 Phosphate + 11 L-Glutamine + 6 L-Glutamate + 474 ADP + 14 L-Methionine + 23 L-Serine + 31 L-Alanine + 16 L-Aspartate + 30 Glycine + 13 L-Asparagine + 18 L-Arginine + 11 L-Tryptophan + 17 L-Phenylalanine + 20 L-Lysine + 16 L-Tyrosine + 20 L-Threonine + 6 L-Cysteine + 48 L-Leucine + 5 L-Histidine + 21 L-Valine + 17 L-Proline + 23 L-Isoleucine | cytoplasm | - | - | -
PAS_chr3_0291_Mature: PAS_chr3_0291_GPI_G6 Mature | PAS_chr3_0291_GPI_G6 → PAS_chr3_0291_GPI_G6_mature | Golgi | - | - | -
PAS_chr3_0295_folding_vm: PAS_chr3_0295 folding into vm | PAS_chr3_0295_peptide → PAS_chr3_0295_folding | vacuolar membrane | - | - | -
PAS_chr3_0295_misfold_vm: PAS_chr3_0295 Misfolding | PAS_chr3_0295_folding → PAS_chr3_0295_misfolding | vacuolar membrane | - | - | -
PAS_chr3_0295_degradation_misfolding_vm: PAS_chr3_0295 Misfolding | PAS_chr3_0295_misfolding → PAS_chr3_0295_subunit | vacuolar membrane | - | - | -
PAS_chr3_0305_misfold_ERAD_sec_Kar2p_complex: PAS chr3 0305 ERAD misfold sec Kar2p complex | 8 ATP + 8 H2O + PAS_chr3_0305 → 8 ADP + 8 Phosphate + 8 H+ + PAS_chr3_0305_misf | endoplasmic reticulum | - | - | -
PAS_chr3_0305_ERAD2B | PAS_chr3_0305_misf → PAS_chr3_0305_misf_G1 | endoplasmic reticulum | - | - | -
PAS_chr3_0305_ERAD3B: PAS_chr3_0305_ER no real function3 | PAS_chr3_0305_misf_G1 → PAS_chr3_0305_misf_G2 | endoplasmic reticulum | - | - | -
PAS_chr3_0305_ERAD4B: PAS_chr3_0305_ER no real function4 | PAS_chr3_0305_misf_G2 → PAS_chr3_0305_misf_G3 | endoplasmic reticulum | - | - | -
PAS_chr3_0305_ERAD5B: PAS chr3 0305 GPImisfoldII | PAS_chr3_0305_misf_G3 → PAS_chr3_0305_misf_G4 | endoplasmic reticulum | - | - | -
PAS_chr3_0305_ERADL_sec_Ubc6p_Ubc7p_Yos9p_Hrd1p_Hrd3p_Der1p_Usa1p_complex: PAS_chr3_0305_Survaliancecplx formation of misfoled protein_Yos9p_Hrd3p_Hrd1p_Usa1p_Der1p | PAS_chr3_0305_misf_G4 → PAS_chr3_0305_misf_G5 | endoplasmic reticulum | - | - | -
PAS_chr3_0305_cycle_accumulation | PAS_chr3_0305_misf → PAS_chr3_0305_misf2 | endoplasmic reticulum | - | - | -
PAS_chr3_0305_cycle_accumulation_sec_acc_Kar2p_complex: PAS chr3 0305 cycle accumulation sec acc kar2p complex | 80 ATP + 80 H2O + PAS_chr3_0305_misf2 → 80 ADP + 80 Phosphate + 80 H+ + PAS_chr3_0305_misfolding_acc | endoplasmic reticulum | - | - | -
PAS_chr3_0305_ERAD7C_sec_Dsk2p_Rad23p_Uba1p_complex: PAS chr3 0305 ERAD sec Dsk2p Rad23p Uba1p complex | PAS_chr3_0305_misf_G6 → PAS_chr3_0305_misfolding | cytoplasm | - | - | -
PAS_chr3_0305_degradation_misfolding_c | PAS_chr3_0305_misfolding → PAS_chr3_0305_subunit | cytoplasm | - | - | -
r_PAS_chr3_0305_subunit_degradation | 405 H2O + 405 ATP + PAS_chr3_0305_subunit → 405 H+ + 405 Phosphate + 8 L-Glutamine + 10 L-Glutamate + 405 ADP + 8 L-Methionine + 20 L-Serine + 17 L-Alanine + 21 L-Aspartate + 16 Glycine + 15 L-Asparagine + 14 L-Arginine + 6 L-Tryptophan + 16 L-Phenylalanine + 25 L-Lysine + 14 L-Tyrosine + 15 L-Threonine + 3 L-Cysteine + 42 L-Leucine + 10 L-Histidine + 25 L-Valine + 11 L-Proline + 17 L-Isoleucine | cytoplasm | - | - | -
PAS_chr3_0305_COPII_normal_ERGL1A_sec_Sec12p_Sar1p_Sec23p_Sec24p_Erv29p_Bet1p_Bos1p_complex: PAS_chr3_0305_s_COPII_normal_ERGL1A_sec_Sec12p_Sar1p_Sec23p_Sec24p_Erv29p_Bet1p_Bos1p_complex Pre budding complex forming for soluble proteins | H2O + GTP + PAS_chr3_0305 → Phosphate + H+ + GDP + PAS_chr3_0305_COP_coated | endoplasmic reticulum | - | - | -
PAS_chr3_0305_COPII_normal_ERGL1A_sec_Sec12p_Sar1p_Shl23p_Lst1p_Erv29p_Bet1p_Bos1p_complex: PAS_chr3_0305_s_COPII_normal_ERGL1A_sec_Sec12p_Sar1p_Shl23p_Lst1p_Erv29p_Bet1p_Bos1p_complex Pre budding complex forming for soluble proteins | H2O + GTP + PAS_chr3_0305 → Phosphate + H+ + GDP + PAS_chr3_0305_COP_coated | endoplasmic reticulum | - | - | -
PAS_chr3_0305_Mature: PAS_chr3_0305 Mature | PAS_chr3_0305 → PAS_chr3_0305_mature | Golgi | - | - | -
PAS_chr3_0305_GLER3_Final_demand: PAS_chr3_0305_mature_GLER3_final demand | PAS_chr3_0305_mature → PAS_chr3_0305_folding | endoplasmic reticulum | - | - | -
PAS_chr3_0306_ERAD7C_sec_Dsk2p_Rad23p_Uba1p_complex: PAS chr3 0306 GPI G6 ERAD sec Dsk2p Rad23p Uba1p complex | PAS_chr3_0306_GPI_G6_misf_G6 → PAS_chr3_0306_misfolding | cytoplasm | - | - | -
PAS_chr3_0306_degradation_misfolding_c | PAS_chr3_0306_misfolding → PAS_chr3_0306_subunit | cytoplasm | - | - | -
r_PAS_chr3_0306_subunit_degradation | 750 H2O + 750 ATP + PAS_chr3_0306_subunit → 750 H+ + 750 Phosphate + 11 L-Glutamine + 38 L-Glutamate + 750 ADP + 14 L-Methionine + 49 L-Serine + 33 L-Alanine + 36 L-Aspartate + 31 Glycine + 36 L-Asparagine + 29 L-Arginine + 6 L-Tryptophan + 26 L-Phenylalanine + 33 L-Lysine + 34 L-Tyrosine + 33 L-Threonine + 17 L-Cysteine + 43 L-Leucine + 7 L-Histidine + 36 L-Valine + 30 L-Proline + 36 L-Isoleucine | cytoplasm | - | - | -
PAS_chr3_0306_Mature: PAS_chr3_0306_GPI_G6 Mature | PAS_chr3_0306_GPI_G6 → PAS_chr3_0306_GPI_G6_mature | Golgi | - | - | -
PAS_chr3_0317_degradation_misfolding_c | PAS_chr3_0317_misfolding → PAS_chr3_0317_subunit | cytoplasm | - | - | -
r_PAS_chr3_0317_subunit_degradation | 574 H2O + 574 ATP + PAS_chr3_0317_subunit → 574 H+ + 574 Phosphate + 12 L-Glutamine + 32 L-Glutamate + 574 ADP + 10 L-Methionine + 27 L-Serine + 22 L-Alanine + 31 L-Aspartate + 20 Glycine + 17 L-Asparagine + 20 L-Arginine + 3 L-Tryptophan + 23 L-Phenylalanine + 30 L-Lysine + 19 L-Tyrosine + 23 L-Threonine + 10 L-Cysteine + 54 L-Leucine + 12 L-Histidine + 29 L-Valine + 19 L-Proline + 30 L-Isoleucine | cytoplasm | - | - | -
PAS_chr3_0317_GLOG_Golgi_O_linked_manosylation_I_sec_KTR_complex: PAS chr3 0317 OG M1 GLOG Golgi O linked manosylation I sec KTR complex | 4 GDP-D-mannose + PAS_chr3_0317_OG_M1 → 4 GDP + PAS_chr3_0317_OG_M1_GOG_G1 | Golgi | - | - | -
PAS_chr3_0317_Mature: PAS_chr3_0317_OG_M1_GOG_G1 Mature | PAS_chr3_0317_OG_M1_GOG_G1 → PAS_chr3_0317_OG_M1_GOG_G1_mature | Golgi | - | - | -
PAS_chr3_0317_GLER3_Final_demand: PAS_chr3_0317_OG_M1_GOG_G1_mature_GLER3_final demand | PAS_chr3_0317_mature → PAS_chr3_0317_folding | endoplasmic reticulum | - | - | -
PAS_chr3_0357_degradation_misfolding_c | PAS_chr3_0357_misfolding → PAS_chr3_0357_subunit | cytoplasm | - | - | -
r_PAS_chr3_0357_subunit_degradation | 634 H2O + 634 ATP + PAS_chr3_0357_subunit → 634 H+ + 634 Phosphate + 12 L-Glutamine + 21 L-Glutamate + 634 ADP + 10 L-Methionine + 31 L-Serine + 35 L-Alanine + 22 L-Aspartate + 35 Glycine + 27 L-Asparagine + 26 L-Arginine + 11 L-Tryptophan + 28 L-Phenylalanine + 24 L-Lysine + 18 L-Tyrosine + 27 L-Threonine + 7 L-Cysteine + 54 L-Leucine + 10 L-Histidine + 30 L-Valine + 27 L-Proline + 34 L-Isoleucine | cytoplasm | - | - | -
PAS_chr3_0357_GLNG_Golgi_N_linked_glycosylation_I_sec_Och1p_complex: PAS chr3 0357 M8 GLNG Golgi N linked glycosylation I sec Och1p complex | 2 GDP-D-mannose + PAS_chr3_0357_M8 → 2 GDP + PAS_chr3_0357_M8_GNG_G1 | Golgi | - | - | -
PAS_chr3_0357_GLNG_Golgi_N_linked_glycosylation_II_sec_MPOLI_complex: PAS chr3 0357 M8 GLNG Golgi N linked glycosylation II sec MPOLI complex | 3.6 GDP-D-mannose + PAS_chr3_0357_M8_GNG_G1 → 3.6 GDP + PAS_chr3_0357_M8_GNG_G2 | Golgi | - | - | -
PAS_chr3_0357_GLNG_Golgi_N_linked_glycosylation_III_sec_MPoLII_complex: PAS chr3 0357 M8 GLNG Golgi N linked glycosylation III sec MPoLII complex | 12 GDP-D-mannose + PAS_chr3_0357_M8_GNG_G2 → 12 GDP + PAS_chr3_0357_M8_GNG_G3 | Golgi | - | - | -
PAS_chr3_0357_GLNG_Golgi_N_linked_glycosylation_II_sec_Mnn2pA_complex: PAS chr3 0357 M8 GLNG Golgi N linked glycosylation II sec Mnn2pA complex | 0.4 GDP-D-mannose + PAS_chr3_0357_M8_GNG_G3 → 0.4 GDP + PAS_chr3_0357_M8_GNG_G4 | Golgi | - | - | -
PAS_chr3_0357_Mature: PAS_chr3_0357_M8_GNG_G4 Mature | PAS_chr3_0357_M8_GNG_G4 → PAS_chr3_0357_M8_GNG_G4_mature | Golgi | - | - | -
PAS_chr3_0357_GLNG_Golgi_N_linked_glycosylation_II_sec_Mnn2pB_complex: PAS chr3 0357 M8 GLNG Golgi N linked glycosylation II sec Mnn2pB complex | 0.4 GDP-D-mannose + PAS_chr3_0357_M8_GNG_G3 → 0.4 GDP + PAS_chr3_0357_M8_GNG_G4 | Golgi | - | - | -
PAS_chr3_0357_GLNG_Golgi_N_linked_glycosylation_II_sec_Mnn2pC_complex: PAS chr3 0357 M8 GLNG Golgi N linked glycosylation II sec Mnn2pC complex | 0.4 GDP-D-mannose + PAS_chr3_0357_M8_GNG_G3 → 0.4 GDP + PAS_chr3_0357_M8_GNG_G4 | Golgi | - | - | -
PAS_chr3_0365_folding_m: PAS_chr3_0365 folding into m | PAS_chr3_0365_peptide → PAS_chr3_0365_folding | mitochondrion | - | - | -
PAS_chr3_0365_misfold_m: PAS_chr3_0365 Misfolding | PAS_chr3_0365_folding → PAS_chr3_0365_misfolding | mitochondrion | - | - | -
PAS_chr3_0365_degradation_misfolding_m: PAS_chr3_0365 Misfolding | PAS_chr3_0365_misfolding → PAS_chr3_0365_subunit | mitochondrion | - | - | -
PAS_chr3_0368_degradation_misfolding_c | PAS_chr3_0368_misfolding → PAS_chr3_0368_subunit | cytoplasm | - | - | -
r_PAS_chr3_0368_subunit_degradation | 1554 H2O + 1554 ATP + PAS_chr3_0368_subunit → 1554 H+ + 1554 Phosphate + 39 L-Glutamine + 78 L-Glutamate + 1554 ADP + 33 L-Methionine + 90 L-Serine + 79 L-Alanine + 61 L-Aspartate + 68 Glycine + 41 L-Asparagine + 38 L-Arginine + 15 L-Tryptophan + 66 L-Phenylalanine + 81 L-Lysine + 36 L-Tyrosine + 66 L-Threonine + 20 L-Cysteine + 126 L-Leucine + 27 L-Histidine + 80 L-Valine + 64 L-Proline + 89 L-Isoleucine | cytoplasm | - | - | -
PAS_chr3_0368_GLNG_Golgi_N_linked_glycosylation_I_sec_Och1p_complex: PAS chr3 0368 OG M1 M8 GLNG Golgi N linked glycosylation I sec Och1p complex | 2 GDP-D-mannose + PAS_chr3_0368_OG_M1_M8 → 2 GDP + PAS_chr3_0368_OG_M1_M8_GNG_G1 | Golgi | - | - | -
PAS_chr3_0368_GLNG_Golgi_N_linked_glycosylation_II_sec_MPOLI_complex: PAS chr3 0368 OG M1 M8 GLNG Golgi N linked glycosylation II sec MPOLI complex | 3.6 GDP-D-mannose + PAS_chr3_0368_OG_M1_M8_GNG_G1 → 3.6 GDP + PAS_chr3_0368_OG_M1_M8_GNG_G2 | Golgi | - | - | -
PAS_chr3_0368_GLNG_Golgi_N_linked_glycosylation_III_sec_MPoLII_complex: PAS chr3 0368 OG M1 M8 GLNG Golgi N linked glycosylation III sec MPoLII complex | 12 GDP-D-mannose + PAS_chr3_0368_OG_M1_M8_GNG_G2 → 12 GDP + PAS_chr3_0368_OG_M1_M8_GNG_G3 | Golgi | - | - | -
PAS_chr3_0368_GLNG_Golgi_N_linked_glycosylation_II_sec_Mnn2pA_complex: PAS chr3 0368 OG M1 M8 GLNG Golgi N linked glycosylation II sec Mnn2pA complex | 0.4 GDP-D-mannose + PAS_chr3_0368_OG_M1_M8_GNG_G3 → 0.4 GDP + PAS_chr3_0368_OG_M1_M8_GNG_G4 | Golgi | - | - | -
PAS_chr3_0368_GLOG_Golgi_O_linked_manosylation_I_sec_KTR_complex: PAS chr3 0368 OG M1 M8 GNG G4 GLOG Golgi O linked manosylation I sec KTR complex | 2 GDP-D-mannose + PAS_chr3_0368_OG_M1_M8_GNG_G4 → 2 GDP + PAS_chr3_0368_OG_M1_M8_GNG_G4_GOG_G1 | Golgi | - | - | -
PAS_chr3_0368_Mature: PAS_chr3_0368_OG_M1_M8_GNG_G4_GOG_G1 Mature | PAS_chr3_0368_OG_M1_M8_GNG_G4_GOG_G1 → PAS_chr3_0368_OG_M1_M8_GNG_G4_GOG_G1_mature | Golgi | - | - | -
PAS_chr3_0368_GLNG_Golgi_N_linked_glycosylation_II_sec_Mnn2pB_complex: PAS chr3 0368 OG M1 M8 GLNG Golgi N linked glycosylation II sec Mnn2pB complex | 0.4 GDP-D-mannose + PAS_chr3_0368_OG_M1_M8_GNG_G3 → 0.4 GDP + PAS_chr3_0368_OG_M1_M8_GNG_G4 | Golgi | - | - | -
PAS_chr3_0368_GLNG_Golgi_N_linked_glycosylation_II_sec_Mnn2pC_complex: PAS chr3 0368 OG M1 M8 GLNG Golgi N linked glycosylation II sec Mnn2pC complex | 0.4 GDP-D-mannose + PAS_chr3_0368_OG_M1_M8_GNG_G3 → 0.4 GDP + PAS_chr3_0368_OG_M1_M8_GNG_G4 | Golgi | - | - | -
PAS_chr3_0369_ERAD7C_sec_Dsk2p_Rad23p_Uba1p_complex: PAS chr3 0369 GPI G6 ERAD sec Dsk2p Rad23p Uba1p complex | PAS_chr3_0369_GPI_G6_misf_G6 → PAS_chr3_0369_misfolding | cytoplasm | - | - | -
PAS_chr3_0369_degradation_misfolding_c | PAS_chr3_0369_misfolding → PAS_chr3_0369_subunit | cytoplasm | - | - | -
r_PAS_chr3_0369_subunit_degradation | 643 H2O + 643 ATP + PAS_chr3_0369_subunit → 643 H+ + 643 Phosphate + 13 L-Glutamine + 11 L-Glutamate + 643 ADP + 6 L-Methionine + 44 L-Serine + 23 L-Alanine + 12 L-Aspartate + 25 Glycine + 25 L-Asparagine + 18 L-Arginine + 10 L-Tryptophan + 39 L-Phenylalanine + 20 L-Lysine + 22 L-Tyrosine + 32 L-Threonine + 8 L-Cysteine + 81 L-Leucine + 10 L-Histidine + 42 L-Valine + 22 L-Proline + 33 L-Isoleucine | cytoplasm | - | - | -
PAS_chr3_0369_Mature: PAS_chr3_0369_GPI_G6 Mature | PAS_chr3_0369_GPI_G6 → PAS_chr3_0369_GPI_G6_mature | Golgi | - | - | -
PAS_chr3_0371_degradation_misfolding_c | PAS_chr3_0371_misfolding → PAS_chr3_0371_subunit | cytoplasm | - | - | -
r_PAS_chr3_0371_subunit_degradation | 497 H2O + 497 ATP + PAS_chr3_0371_subunit → 497 H+ + 497 Phosphate + 14 L-Glutamine + 31 L-Glutamate + 497 ADP + 14 L-Methionine + 16 L-Serine + 34 L-Alanine + 24 L-Aspartate + 32 Glycine + 12 L-Asparagine + 15 L-Arginine + 5 L-Tryptophan + 16 L-Phenylalanine + 30 L-Lysine + 26 L-Tyrosine + 26 L-Threonine + 2 L-Cysteine + 25 L-Leucine + 9 L-Histidine + 29 L-Valine + 13 L-Proline + 11 L-Isoleucine | cytoplasm | - | - | -
PAS_chr3_0371_GLNG_Golgi_N_linked_glycosylation_I_sec_Och1p_complex: PAS chr3 0371 M8 GLNG Golgi N linked glycosylation I sec Och1p complex | GDP-D-mannose + PAS_chr3_0371_M8 → GDP + PAS_chr3_0371_M8_GNG_G1 | Golgi | - | - | -
PAS_chr3_0371_GLNG_Golgi_N_linked_glycosylation_II_sec_MPOLI_complex: PAS chr3 0371 M8 GLNG Golgi N linked glycosylation II sec MPOLI complex | 1.8 GDP-D-mannose + PAS_chr3_0371_M8_GNG_G1 → 1.8 GDP + PAS_chr3_0371_M8_GNG_G2 | Golgi | - | - | -
PAS_chr3_0371_GLNG_Golgi_N_linked_glycosylation_III_sec_MPoLII_complex: PAS chr3 0371 M8 GLNG Golgi N linked glycosylation III sec MPoLII complex | 6 GDP-D-mannose + PAS_chr3_0371_M8_GNG_G2 → 6 GDP + PAS_chr3_0371_M8_GNG_G3 | Golgi | - | - | -
PAS_chr3_0371_GLNG_Golgi_N_linked_glycosylation_II_sec_Mnn2pA_complex: PAS chr3 0371 M8 GLNG Golgi N linked glycosylation II sec Mnn2pA complex | 0.2 GDP-D-mannose + PAS_chr3_0371_M8_GNG_G3 → 0.2 GDP + PAS_chr3_0371_M8_GNG_G4 | Golgi | - | - | -
PAS_chr3_0371_Mature: PAS_chr3_0371_M8_GNG_G4 Mature | PAS_chr3_0371_M8_GNG_G4 → PAS_chr3_0371_M8_GNG_G4_mature | Golgi | - | - | -
PAS_chr3_0371_GLNG_Golgi_N_linked_glycosylation_II_sec_Mnn2pB_complex: PAS chr3 0371 M8 GLNG Golgi N linked glycosylation II sec Mnn2pB complex | 0.2 GDP-D-mannose + PAS_chr3_0371_M8_GNG_G3 → 0.2 GDP + PAS_chr3_0371_M8_GNG_G4 | Golgi | - | - | -
PAS_chr3_0371_GLNG_Golgi_N_linked_glycosylation_II_sec_Mnn2pC_complex: PAS chr3 0371 M8 GLNG Golgi N linked glycosylation II sec Mnn2pC complex | 0.2 GDP-D-mannose + PAS_chr3_0371_M8_GNG_G3 → 0.2 GDP + PAS_chr3_0371_M8_GNG_G4 | Golgi | - | - | -
PAS_chr3_0371_GLER3_Final_demand: PAS_chr3_0371_M8_GNG_G4_mature_GLER3_final demand | PAS_chr3_0371_mature → PAS_chr3_0371_folding | endoplasmic reticulum | - | - | -
PAS_chr3_0386_misfold_ERAD_sec_Kar2p_complex: PAS chr3 0386 ERAD misfold sec Kar2p complex | 10 ATP + 10 H2O + PAS_chr3_0386 → 10 ADP + 10 Phosphate + 10 H+ + PAS_chr3_0386_misf | endoplasmic reticulum | - | - | -
PAS_chr3_0386_ERAD2B | PAS_chr3_0386_misf → PAS_chr3_0386_misf_G1 | endoplasmic reticulum | - | - | -
PAS_chr3_0386_ERAD3B: PAS_chr3_0386_ER no real function3 | PAS_chr3_0386_misf_G1 → PAS_chr3_0386_misf_G2 | endoplasmic reticulum | - | - | -
PAS_chr3_0386_ERAD4B: PAS_chr3_0386_ER no real function4 | PAS_chr3_0386_misf_G2 → PAS_chr3_0386_misf_G3 | endoplasmic reticulum | - | - | -
PAS_chr3_0386_ERAD5B: PAS chr3 0386 GPImisfoldII | PAS_chr3_0386_misf_G3 → PAS_chr3_0386_misf_G4 | endoplasmic reticulum | - | - | -
PAS_chr3_0386_ERADM_sec_Ubc6p_Ubc7p_Hrd1p_Hrd3p_Der1p_complex: PAS chr3 0386 sec Ubc6p Ubc7p Hrd1p Hrd3p Der1p complex | PAS_chr3_0386_misf_G4 → PAS_chr3_0386_misf_G5 | endoplasmic reticulum | - | - | -
PAS_chr3_0386_ERADM2_sec_Ubc6p_Ubc7p_Doa10p_complex | PAS_chr3_0386_misf_G4 → PAS_chr3_0386_misf_G5 | endoplasmic reticulum | - | - | -
PAS_chr3_0386_cycle_accumulation | PAS_chr3_0386_misf → PAS_chr3_0386_misf2 | endoplasmic reticulum | - | - | -
PAS_chr3_0386_cycle_accumulation_sec_acc_Kar2p_complex: PAS chr3 0386 cycle accumulation sec acc kar2p complex | 100 ATP + 100 H2O + PAS_chr3_0386_misf2 → 100 ADP + 100 Phosphate + 100 H+ + PAS_chr3_0386_misfolding_acc | endoplasmic reticulum | - | - | -
PAS_chr3_0386_ERAD7C_sec_Dsk2p_Rad23p_Uba1p_complex: PAS chr3 0386 ERAD sec Dsk2p Rad23p Uba1p complex | PAS_chr3_0386_misf_G6 → PAS_chr3_0386_misfolding | cytoplasm | - | - | -
PAS_chr3_0386_degradation_misfolding_c | PAS_chr3_0386_misfolding → PAS_chr3_0386_subunit | cytoplasm | - | - | -
r_PAS_chr3_0386_subunit_degradation | 509 H2O + 509 ATP + PAS_chr3_0386_subunit → 509 H+ + 509 Phosphate + 13 L-Glutamine + 13 L-Glutamate + 509 ADP + 8 L-Methionine + 31 L-Serine + 23 L-Alanine + 13 L-Aspartate + 22 Glycine + 8 L-Asparagine + 16 L-Arginine + 9 L-Tryptophan + 34 L-Phenylalanine + 22 L-Lysine + 28 L-Tyrosine + 24 L-Threonine + 3 L-Cysteine + 62 L-Leucine + 7 L-Histidine + 21 L-Valine + 11 L-Proline + 25 L-Isoleucine | cytoplasm | - | - | -
PAS_chr3_0386_COPII_TransM_ERGL1B_sec_Sec12p_Sar1p_Sec23p_Sec24p_Bet1p_Bos1p_complex: PAS_chr3_0386_COPII_TransM_ERGL1B_sec_Sec12p_Sar1p_Sec23p_Sec24p_Bet1p_Bos1p_complex Pre budding complex forming for soluble proteins | H2O + GTP + PAS_chr3_0386 → Phosphate + H+ + GDP + PAS_chr3_0386_COP_coated | endoplasmic reticulum | - | - | -
PAS_chr3_0386_COPII_TransM_ERGL1B_sec_Sec12p_Sar1p_Shl23p_Lst1p_Bet1p_Bos1p_complex: PAS_chr3_0386_COPII_TransM_ERGL1B_sec_Sec12p_Sar1p_Shl23p_Lst1p_Bet1p_Bos1p_complex Pre budding complex forming for soluble proteins | H2O + GTP + PAS_chr3_0386 → Phosphate + H+ + GDP + PAS_chr3_0386_COP_coated | endoplasmic reticulum | - | - | -
PAS_chr3_0386_Mature: PAS_chr3_0386 Mature | PAS_chr3_0386 → PAS_chr3_0386_mature | Golgi | - | - | -
PAS_chr3_0402_folding_m: PAS_chr3_0402 folding into m | PAS_chr3_0402_peptide → PAS_chr3_0402_folding | mitochondrion | - | - | -
PAS_chr3_0402_misfold_m: PAS_chr3_0402 Misfolding | PAS_chr3_0402_folding → PAS_chr3_0402_misfolding | mitochondrion | - | - | -
PAS_chr3_0402_degradation_misfolding_m: PAS_chr3_0402 Misfolding | PAS_chr3_0402_misfolding → PAS_chr3_0402_subunit | mitochondrion | - | - | -
PAS_chr3_0408_folding_m: PAS_chr3_0408 folding into m | PAS_chr3_0408_peptide → PAS_chr3_0408_folding | mitochondrion | - | - | -
PAS_chr3_0408_misfold_m: PAS_chr3_0408 Misfolding | PAS_chr3_0408_folding → PAS_chr3_0408_misfolding | mitochondrion | - | - | -
PAS_chr3_0408_degradation_misfolding_m: PAS_chr3_0408 Misfolding | PAS_chr3_0408_misfolding → PAS_chr3_0408_subunit | mitochondrion | - | - | -
PAS_chr3_0409_degradation_misfolding_c | PAS_chr3_0409_misfolding → PAS_chr3_0409_subunit | cytoplasm | - | - | -
r_PAS_chr3_0409_subunit_degradation | 1111 H2O + 1111 ATP + PAS_chr3_0409_subunit → 1111 H+ + 1111 Phosphate + 21 L-Glutamine + 65 L-Glutamate + 1111 ADP + 15 L-Methionine + 74 L-Serine + 51 L-Alanine + 38 L-Aspartate + 61 Glycine + 39 L-Asparagine + 40 L-Arginine + 14 L-Tryptophan + 38 L-Phenylalanine + 51 L-Lysine + 15 L-Tyrosine + 57 L-Threonine + 10 L-Cysteine + 86 L-Leucine + 18 L-Histidine + 57 L-Valine + 39 L-Proline + 67 L-Isoleucine | cytoplasm | - | - | -
PAS_chr3_0409_GLOG_Golgi_O_linked_manosylation_I_sec_KTR_complex: PAS chr3 0409 OG M1 GLOG Golgi O linked manosylation I sec KTR complex | 4 GDP-D-mannose + PAS_chr3_0409_OG_M1 → 4 GDP + PAS_chr3_0409_OG_M1_GOG_G1 | Golgi | - | - | -
PAS_chr3_0409_Mature: PAS_chr3_0409_OG_M1_GOG_G1 Mature | PAS_chr3_0409_OG_M1_GOG_G1 → PAS_chr3_0409_OG_M1_GOG_G1_mature | Golgi | - | - | -
PAS_chr3_0424_folding_m: PAS_chr3_0424 folding into m | PAS_chr3_0424_peptide → PAS_chr3_0424_folding | mitochondrion | - | - | -
PAS_chr3_0424_misfold_m: PAS_chr3_0424 Misfolding | PAS_chr3_0424_folding → PAS_chr3_0424_misfolding | mitochondrion | - | - | -
PAS_chr3_0424_degradation_misfolding_m: PAS_chr3_0424 Misfolding | PAS_chr3_0424_misfolding → PAS_chr3_0424_subunit | mitochondrion | - | - | -
PAS_chr3_0425_degradation_misfolding_c | PAS_chr3_0425_misfolding → PAS_chr3_0425_subunit | cytoplasm | - | - | -
r_PAS_chr3_0425_subunit_degradation | 430 H2O + 430 ATP + PAS_chr3_0425_subunit → 430 H+ + 430 Phosphate + 23 L-Glutamine + 14 L-Glutamate + 430 ADP + 4 L-Methionine + 19 L-Serine + 10 L-Alanine + 19 L-Aspartate + 16 Glycine + 7 L-Asparagine + 15 L-Arginine + 6 L-Tryptophan + 28 L-Phenylalanine + 20 L-Lysine + 20 L-Tyrosine + 20 L-Threonine + 2 L-Cysteine + 28 L-Leucine + 16 L-Histidine + 24 L-Valine + 16 L-Proline + 25 L-Isoleucine | cytoplasm | - | - | -
PAS_chr3_0425_GLNG_Golgi_N_linked_glycosylation_I_sec_Och1p_complex: PAS chr3 0425 M8 GLNG Golgi N linked glycosylation I sec Och1p complex | 3 GDP-D-mannose + PAS_chr3_0425_M8 → 3 GDP + PAS_chr3_0425_M8_GNG_G1 | Golgi | - | - | -
PAS_chr3_0425_GLNG_Golgi_N_linked_glycosylation_II_sec_MPOLI_complex: PAS chr3 0425 M8 GLNG Golgi N linked glycosylation II sec MPOLI complex | 5.4 GDP-D-mannose + PAS_chr3_0425_M8_GNG_G1 → 5.4 GDP + PAS_chr3_0425_M8_GNG_G2 | Golgi | - | - | -
PAS_chr3_0425_GLNG_Golgi_N_linked_glycosylation_III_sec_MPoLII_complex: PAS chr3 0425 M8 GLNG Golgi N linked glycosylation III sec MPoLII complex | 18 GDP-D-mannose + PAS_chr3_0425_M8_GNG_G2 → 18 GDP + PAS_chr3_0425_M8_GNG_G3 | Golgi | - | - | -
PAS_chr3_0425_GLNG_Golgi_N_linked_glycosylation_II_sec_Mnn2pA_complex: PAS chr3 0425 M8 GLNG Golgi N linked glycosylation II sec Mnn2pA complex | 0.6 GDP-D-mannose + PAS_chr3_0425_M8_GNG_G3 → 0.6 GDP + PAS_chr3_0425_M8_GNG_G4 | Golgi | - | - | -
PAS_chr3_0425_Mature: PAS_chr3_0425_M8_GNG_G4 Mature | PAS_chr3_0425_M8_GNG_G4 → PAS_chr3_0425_M8_GNG_G4_mature | Golgi | - | - | -
PAS_chr3_0425_GLNG_Golgi_N_linked_glycosylation_II_sec_Mnn2pB_complex: PAS chr3 0425 M8 GLNG Golgi N linked glycosylation II sec Mnn2pB complex | 0.6 GDP-D-mannose + PAS_chr3_0425_M8_GNG_G3 → 0.6 GDP + PAS_chr3_0425_M8_GNG_G4 | Golgi | - | - | -
PAS_chr3_0425_GLNG_Golgi_N_linked_glycosylation_II_sec_Mnn2pC_complex: PAS chr3 0425 M8 GLNG Golgi N linked glycosylation II sec Mnn2pC complex | 0.6 GDP-D-mannose + PAS_chr3_0425_M8_GNG_G3 → 0.6 GDP + PAS_chr3_0425_M8_GNG_G4 | Golgi | - | - | -
PAS_chr3_0428_DSB_sec_BIP_NEFS_complex: PAS_chr3_0428_DSB_PDI_BIP_NEFS_complex Formation of folding complex with Kar2ATP and disulfide bond formation | 2.475 ATP + 2.475 H2O + PAS_chr3_0428 → 2.475 ADP + 2.475 Phosphate + 2.475 H+ + PAS_chr3_0428_Kar2ATPcplx | endoplasmic reticulum | - | - | -
PAS_chr3_0428_ERAD7C_sec_Dsk2p_Rad23p_Uba1p_complex: PAS chr3 0428 DSB ERAD sec Dsk2p Rad23p Uba1p complex | PAS_chr3_0428_DSB_misf_G6 → PAS_chr3_0428_misfolding | cytoplasm | - | - | -
PAS_chr3_0428_degradation_misfolding_c | PAS_chr3_0428_misfolding → PAS_chr3_0428_subunit | cytoplasm | - | - | -
r_PAS_chr3_0428_subunit_degradation | 128 H2O + 128 ATP + PAS_chr3_0428_subunit → 128 H+ + 128 Phosphate + 3 L-Glutamine + 6 L-Glutamate + 128 ADP + 6 L-Methionine + 3 L-Serine + 6 L-Alanine + 9 L-Aspartate + 5 Glycine + 10 L-Asparagine + 5 L-Arginine + 2 L-Tryptophan + 3 L-Phenylalanine + 11 L-Lysine + 2 L-Tyrosine + 3 L-Threonine + 4 L-Cysteine + 8 L-Leucine + L-Histidine + 3 L-Valine + 10 L-Proline | cytoplasm | - | - | -
PAS_chr3_0428_Mature: PAS_chr3_0428_DSB Mature | PAS_chr3_0428_DSB → PAS_chr3_0428_DSB_mature | Golgi | - | - | -
PAS_chr3_0429_folding_m: PAS_chr3_0429 folding into m | PAS_chr3_0429_peptide → PAS_chr3_0429_folding | mitochondrion | - | - | -
PAS_chr3_0429_misfold_m: PAS_chr3_0429 Misfolding | PAS_chr3_0429_folding → PAS_chr3_0429_misfolding | mitochondrion | - | - | -
PAS_chr3_0429_degradation_misfolding_m: PAS_chr3_0429 Misfolding | PAS_chr3_0429_misfolding → PAS_chr3_0429_subunit | mitochondrion | - | - | -
PAS_chr3_0434_folding_m: PAS_chr3_0434 folding into m | PAS_chr3_0434_peptide → PAS_chr3_0434_folding | mitochondrion | - | - | -
PAS_chr3_0434_misfold_m: PAS_chr3_0434 Misfolding | PAS_chr3_0434_folding → PAS_chr3_0434_misfolding | mitochondrion | - | - | -
PAS_chr3_0434_degradation_misfolding_m: PAS_chr3_0434 Misfolding | PAS_chr3_0434_misfolding → PAS_chr3_0434_subunit | mitochondrion | - | - | -
PAS_chr3_0440_degradation_misfolding_c | PAS_chr3_0440_misfolding → PAS_chr3_0440_subunit | cytoplasm | - | - | -
r_PAS_chr3_0440_subunit_degradation | 717 H2O + 717 ATP + PAS_chr3_0440_subunit → 717 H+ + 717 Phosphate + 20 L-Glutamine + 22 L-Glutamate + 717 ADP + 19 L-Methionine + 34 L-Serine + 47 L-Alanine + 31 L-Aspartate + 44 Glycine + 24 L-Asparagine + 22 L-Arginine + 14 L-Tryptophan + 42 L-Phenylalanine + 27 L-Lysine + 15 L-Tyrosine + 25 L-Threonine + 5 L-Cysteine + 51 L-Leucine + 12 L-Histidine + 43 L-Valine + 20 L-Proline + 36 L-Isoleucine | cytoplasm | - | - | -
PAS_chr3_0440_GLNG_Golgi_N_linked_glycosylation_I_sec_Och1p_complex: PAS chr3 0440 M8 GLNG Golgi N linked glycosylation I sec Och1p complex | 2 GDP-D-mannose + PAS_chr3_0440_M8 → 2 GDP + PAS_chr3_0440_M8_GNG_G1 | Golgi | - | - | -
PAS_chr3_0440_GLNG_Golgi_N_linked_glycosylation_II_sec_MPOLI_complex: PAS chr3 0440 M8 GLNG Golgi N linked glycosylation II sec MPOLI complex | 3.6 GDP-D-mannose + PAS_chr3_0440_M8_GNG_G1 → 3.6 GDP + PAS_chr3_0440_M8_GNG_G2 | Golgi | - | - | -
PAS_chr3_0440_GLNG_Golgi_N_linked_glycosylation_III_sec_MPoLII_complex: PAS chr3 0440 M8 GLNG Golgi N linked glycosylation III sec MPoLII complex | 12 GDP-D-mannose + PAS_chr3_0440_M8_GNG_G2 → 12 GDP + PAS_chr3_0440_M8_GNG_G3 | Golgi | - | - | -
PAS_chr3_0440_GLNG_Golgi_N_linked_glycosylation_II_sec_Mnn2pA_complex: PAS chr3 0440 M8 GLNG Golgi N linked glycosylation II sec Mnn2pA complex | 0.4 GDP-D-mannose + PAS_chr3_0440_M8_GNG_G3 → 0.4 GDP + PAS_chr3_0440_M8_GNG_G4 | Golgi | - | - | -
PAS_chr3_0440_Mature: PAS_chr3_0440_M8_GNG_G4 Mature | PAS_chr3_0440_M8_GNG_G4 → PAS_chr3_0440_M8_GNG_G4_mature | Golgi | - | - | -
PAS_chr3_0440_GLNG_Golgi_N_linked_glycosylation_II_sec_Mnn2pB_complex: PAS chr3 0440 M8 GLNG Golgi N linked glycosylation II sec Mnn2pB complex | 0.4 GDP-D-mannose + PAS_chr3_0440_M8_GNG_G3 → 0.4 GDP + PAS_chr3_0440_M8_GNG_G4 | Golgi | - | - | -
PAS_chr3_0440_GLNG_Golgi_N_linked_glycosylation_II_sec_Mnn2pC_complex: PAS chr3 0440 M8 GLNG Golgi N linked glycosylation II sec Mnn2pC complex | 0.4 GDP-D-mannose + PAS_chr3_0440_M8_GNG_G3 → 0.4 GDP + PAS_chr3_0440_M8_GNG_G4 | Golgi | - | - | -
PAS_chr3_0454_degradation_misfolding_c | PAS_chr3_0454_misfolding → PAS_chr3_0454_subunit | cytoplasm | - | - | -
r_PAS_chr3_0454_subunit_degradation | 345 H2O + 345 ATP + PAS_chr3_0454_subunit → 345 H+ + 345 Phosphate + 8 L-Glutamine + 5 L-Glutamate + 345 ADP + 5 L-Methionine + 32 L-Serine + 16 L-Alanine + 6 L-Aspartate + 10 Glycine + 15 L-Asparagine + 6 L-Arginine + 6 L-Tryptophan + 19 L-Phenylalanine + 9 L-Lysine + 12 L-Tyrosine + 13 L-Threonine + 5 L-Cysteine + 37 L-Leucine + 5 L-Histidine + 27 L-Valine + 8 L-Proline + 23 L-Isoleucine | cytoplasm | - | - | -
PAS_chr3_0454_GLNG_Golgi_N_linked_glycosylation_I_sec_Och1p_complex: PAS chr3 0454 OG M1 M8 GLNG Golgi N linked glycosylation I sec Och1p complex | 2 GDP-D-mannose + PAS_chr3_0454_OG_M1_M8 → 2 GDP + PAS_chr3_0454_OG_M1_M8_GNG_G1 | Golgi | - | - | -
PAS_chr3_0454_GLNG_Golgi_N_linked_glycosylation_II_sec_MPOLI_complex: PAS chr3 0454 OG M1 M8 GLNG Golgi N linked glycosylation II sec MPOLI complex | 3.6 GDP-D-mannose + PAS_chr3_0454_OG_M1_M8_GNG_G1 → 3.6 GDP + PAS_chr3_0454_OG_M1_M8_GNG_G2 | Golgi | - | - | -
PAS_chr3_0454_GLNG_Golgi_N_linked_glycosylation_III_sec_MPoLII_complex: PAS chr3 0454 OG M1 M8 GLNG Golgi N linked glycosylation III sec MPoLII complex | 12 GDP-D-mannose + PAS_chr3_0454_OG_M1_M8_GNG_G2 → 12 GDP + PAS_chr3_0454_OG_M1_M8_GNG_G3 | Golgi | - | - | -
PAS_chr3_0454_GLNG_Golgi_N_linked_glycosylation_II_sec_Mnn2pA_complex: PAS chr3 0454 OG M1 M8 GLNG Golgi N linked glycosylation II sec Mnn2pA complex | 0.4 GDP-D-mannose + PAS_chr3_0454_OG_M1_M8_GNG_G3 → 0.4 GDP + PAS_chr3_0454_OG_M1_M8_GNG_G4 | Golgi | - | - | -
PAS_chr3_0454_GLOG_Golgi_O_linked_manosylation_I_sec_KTR_complex: PAS chr3 0454 OG M1 M8 GNG G4 GLOG Golgi O linked manosylation I sec KTR complex | 2 GDP-D-mannose + PAS_chr3_0454_OG_M1_M8_GNG_G4 → 2 GDP + PAS_chr3_0454_OG_M1_M8_GNG_G4_GOG_G1 | Golgi | - | - | -
PAS_chr3_0454_Mature: PAS_chr3_0454_OG_M1_M8_GNG_G4_GOG_G1 Mature | PAS_chr3_0454_OG_M1_M8_GNG_G4_GOG_G1 → PAS_chr3_0454_OG_M1_M8_GNG_G4_GOG_G1_mature | Golgi | - | - | -
PAS_chr3_0454_GLNG_Golgi_N_linked_glycosylation_II_sec_Mnn2pB_complex: PAS chr3 0454 OG M1 M8 GLNG Golgi N linked glycosylation II sec Mnn2pB complex | 0.4 GDP-D-mannose + PAS_chr3_0454_OG_M1_M8_GNG_G3 → 0.4 GDP + PAS_chr3_0454_OG_M1_M8_GNG_G4 | Golgi | - | - | -
PAS_chr3_0454_GLNG_Golgi_N_linked_glycosylation_II_sec_Mnn2pC_complex: PAS chr3 0454 OG M1 M8 GLNG Golgi N linked glycosylation II sec Mnn2pC complex | 0.4 GDP-D-mannose + PAS_chr3_0454_OG_M1_M8_GNG_G3 → 0.4 GDP + PAS_chr3_0454_OG_M1_M8_GNG_G4 | Golgi | - | - | -
PAS_chr3_0460_folding_m: PAS_chr3_0460 folding into m | PAS_chr3_0460_peptide → PAS_chr3_0460_folding | mitochondrion | - | - | -
PAS_chr3_0460_misfold_m: PAS_chr3_0460 Misfolding | PAS_chr3_0460_folding → PAS_chr3_0460_misfolding | mitochondrion | - | - | -
PAS_chr3_0460_degradation_misfolding_m: PAS_chr3_0460 Misfolding | PAS_chr3_0460_misfolding → PAS_chr3_0460_subunit | mitochondrion | - | - | -
PAS_chr3_0462_folding_m: PAS_chr3_0462 folding into m | PAS_chr3_0462_peptide → PAS_chr3_0462_folding | mitochondrion | - | - | -
PAS_chr3_0462_misfold_m: PAS_chr3_0462 Misfolding | PAS_chr3_0462_folding → PAS_chr3_0462_misfolding | mitochondrion | - | - | -
PAS_chr3_0462_degradation_misfolding_m: PAS_chr3_0462 Misfolding | PAS_chr3_0462_misfolding → PAS_chr3_0462_subunit | mitochondrion | - | - | -
PAS_chr3_0467_degradation_misfolding_c | PAS_chr3_0467_misfolding → PAS_chr3_0467_subunit | cytoplasm | - | - | -
r_PAS_chr3_0467_subunit_degradation | 656 H2O + 656 ATP + PAS_chr3_0467_subunit → 656 H+ + 656 Phosphate + 17 L-Glutamine + 25 L-Glutamate + 656 ADP + 23 L-Methionine + 39 L-Serine + 23 L-Alanine + 18 L-Aspartate + 22 Glycine + 20 L-Asparagine + 22 L-Arginine + 14 L-Tryptophan + 42 L-Phenylalanine + 33 L-Lysine + 29 L-Tyrosine + 25 L-Threonine + 3 L-Cysteine + 69 L-Leucine + 10 L-Histidine + 24 L-Valine + 15 L-Proline + 33 L-Isoleucine | cytoplasm | - | - | -
PAS_chr3_0467_GLNG_Golgi_N_linked_glycosylation_I_sec_Och1p_complex: PAS chr3 0467 GPI G6 M8 GLNG Golgi N linked glycosylation I sec Och1p complex | GDP-D-mannose + PAS_chr3_0467_GPI_G6_M8 → GDP + PAS_chr3_0467_GPI_G6_M8_GNG_G1 | Golgi | - | - | -
PAS_chr3_0467_GLNG_Golgi_N_linked_glycosylation_II_sec_MPOLI_complex: PAS chr3 0467 GPI G6 M8 GLNG Golgi N linked glycosylation II sec MPOLI complex | 1.8 GDP-D-mannose + PAS_chr3_0467_GPI_G6_M8_GNG_G1 → 1.8 GDP + PAS_chr3_0467_GPI_G6_M8_GNG_G2 | Golgi | - | - | -
PAS_chr3_0467_GLNG_Golgi_N_linked_glycosylation_III_sec_MPoLII_complex: PAS chr3 0467 GPI G6 M8 GLNG Golgi N linked glycosylation III sec MPoLII complex | 6 GDP-D-mannose + PAS_chr3_0467_GPI_G6_M8_GNG_G2 → 6 GDP + PAS_chr3_0467_GPI_G6_M8_GNG_G3 | Golgi | - | - | -
PAS_chr3_0467_GLNG_Golgi_N_linked_glycosylation_II_sec_Mnn2pA_complex: PAS chr3 0467 GPI G6 M8 GLNG Golgi N linked glycosylation II sec Mnn2pA complex | 0.2 GDP-D-mannose + PAS_chr3_0467_GPI_G6_M8_GNG_G3 → 0.2 GDP + PAS_chr3_0467_GPI_G6_M8_GNG_G4 | Golgi | - | - | -
PAS_chr3_0467_Mature: PAS_chr3_0467_GPI_G6_M8_GNG_G4 Mature | PAS_chr3_0467_GPI_G6_M8_GNG_G4 → PAS_chr3_0467_GPI_G6_M8_GNG_G4_mature | Golgi | - | - | -
PAS_chr3_0467_GLNG_Golgi_N_linked_glycosylation_II_sec_Mnn2pB_complex: PAS chr3 0467 GPI G6 M8 GLNG Golgi N linked glycosylation II sec Mnn2pB complex | 0.2 GDP-D-mannose + PAS_chr3_0467_GPI_G6_M8_GNG_G3 → 0.2 GDP + PAS_chr3_0467_GPI_G6_M8_GNG_G4 | Golgi | - | - | -
PAS_chr3_0467_GLNG_Golgi_N_linked_glycosylation_II_sec_Mnn2pC_complex: PAS chr3 0467 GPI G6 M8 GLNG Golgi N linked glycosylation II sec Mnn2pC complex | 0.2 GDP-D-mannose + PAS_chr3_0467_GPI_G6_M8_GNG_G3 → 0.2 GDP + PAS_chr3_0467_GPI_G6_M8_GNG_G4 | Golgi | - | - | -
PAS_chr3_0482_folding_m: PAS_chr3_0482 folding into m | PAS_chr3_0482_peptide → PAS_chr3_0482_folding | mitochondrion | - | - | -
PAS_chr3_0482_misfold_m: PAS_chr3_0482 Misfolding | PAS_chr3_0482_folding → PAS_chr3_0482_misfolding | mitochondrion | - | - | -
PAS_chr3_0482_degradation_misfolding_m: PAS_chr3_0482 Misfolding | PAS_chr3_0482_misfolding → PAS_chr3_0482_subunit | mitochondrion | - | - | -
PAS_chr3_0489_misfold_ERAD_sec_Kar2p_complex: PAS chr3 0489 ERAD misfold sec Kar2p complex | 21 ATP + 21 H2O + PAS_chr3_0489 → 21 ADP + 21 Phosphate + 21 H+ + PAS_chr3_0489_misf | endoplasmic reticulum | - | - | -
PAS_chr3_0489_ERAD2B | PAS_chr3_0489_misf → PAS_chr3_0489_misf_G1 | endoplasmic reticulum | - | - | -
PAS_chr3_0489_ERAD3B: PAS_chr3_0489_ER no real function3 | PAS_chr3_0489_misf_G1 → PAS_chr3_0489_misf_G2 | endoplasmic reticulum | - | - | -
PAS_chr3_0489_ERAD4B: PAS_chr3_0489_ER no real function4 | PAS_chr3_0489_misf_G2 → PAS_chr3_0489_misf_G3 | endoplasmic reticulum | - | - | -
PAS_chr3_0489_ERAD5B: PAS chr3 0489 GPImisfoldII | PAS_chr3_0489_misf_G3 → PAS_chr3_0489_misf_G4 | endoplasmic reticulum | - | - | -
PAS_chr3_0489_ERADL_sec_Ubc6p_Ubc7p_Yos9p_Hrd1p_Hrd3p_Der1p_Usa1p_complex: PAS_chr3_0489_Survaliancecplx formation of misfoled protein_Yos9p_Hrd3p_Hrd1p_Usa1p_Der1p | PAS_chr3_0489_misf_G4 → PAS_chr3_0489_misf_G5 | endoplasmic reticulum | - | - | -